One subsystem of AGORA2 Staphylococcus aureus M0173, a genome-scale metabolic model of Staphylococcus aureus M0173, version 2.01: 3 reactions and 4 genes.

reaction | equation | compartment | EC | gene rule | PMID
prephenate dehydrogenase | NAD+ + Prephenate → 3-(4-hydroxyphenyl)pyruvate + CO2 + NADH | cytosol | 1.3.1.12 | 1157013.3.2158_15.peg | -
Tyrosine Transaminase | 2-Oxoglutarate + L-tyrosine ⇌ 3-(4-hydroxyphenyl)pyruvate + L-glutamate | cytosol | 2.6.1.1, 2.6.1.5, 2.6.1.57, 2.6.1.9 | 1157013.3.120_21.peg or 1157013.3.1559_17.peg | -
PrephenateNADP+ oxidoreductase(decarboxylating) | NADP+ + Prephenate → 3-(4-hydroxyphenyl)pyruvate + CO2 + NADPH | cytosol | 1.3.1.13 | SWU_RS14800 | -

Genes: 1157013.3.2158_15.peg, SWU_RS14800, 1157013.3.120_21.peg, 1157013.3.1559_17.peg

Subsystem: Tyrosine metabolism